Lactobacillus plantarum strain NRCC1 (Tjmoutinho/Lactobacillus): D-Glutamine and D-glutamate metabolism
Organism: Lactiplantibacillus plantarum
3 reactions and 3 genes.
The model file names no subsystems; reactions are grouped by the subsystem or pathway that their identifiers have in BiGG, VMH, KEGG or MetaCyc, so a group may be only a fragment of its pathway.

1. glutamate racemase (rxn00193_c), EC 5.1.1.3
   L-Glutamate <=> D-Glutamate  (cytosol)
   Genes: 1590_._263_._peg_._1872 or 1590_._263_._peg_._1798

2. UDP-N-acetylmuramoyl-L-alanine:D-glutamate ligase(ADP-forming) (rxn02008_c), EC 6.3.2.9
   ATP + D-Glutamate + UDP-N-acetylmuramoyl-L-alanine => ADP + Phosphate + H+ + UDP-N-acetylmuramoyl-L-alanyl-D-glutamate  (cytosol)
   Genes: 1590_._263_._peg_._1808

3. UDP-N-acetylmuramate:L-alanine ligase (ADP-forming) (rxn02286_c), EC 6.3.2.8
   ATP + L-Alanine + UDP-MurNAc => ADP + Phosphate + H+ + UDP-N-acetylmuramoyl-L-alanine  (cytosol)

Genes: 1590_._263_._peg_._1808, 1590_._263_._peg_._1872, 1590_._263_._peg_._1798